Organism: Homo sapiens
Category: Metabolic

Steps:
1. NADH + Dihydroxyacetone phosphate + Hydrogen Ion => NAD + Glycerol 3-phosphate; enzyme: Glycerol-3-phosphate dehydrogenase [NAD(+)], cytoplasmic (GPD1)
2. Docosanoyl-CoA + Glycerol 3-phosphate => Coenzyme A + LPA(22:0/0:0); enzyme: Glycerol-3-phosphate acyltransferase 1, mitochondrial (GPAM)
3. Nervonoyl-CoA + LPA(22:0/0:0) => Coenzyme A + PA(22:0/24:1(15Z)); enzyme: 1-acyl-sn-glycerol-3-phosphate acyltransferase alpha (AGPAT1)
4. Water + PA(22:0/24:1(15Z)) => DG(22:0/24:1(15Z)/0:0) + Phosphate; enzyme: Phosphatidate phosphatase LPIN1 (LPIN1)
5. Docosanoyl-CoA + DG(22:0/24:1(15Z)/0:0) => Coenzyme A + TG(22:0/24:1(15Z)/22:0); enzyme: Diacylglycerol O-acyltransferase 1 (DGAT1)

Linked pathways:
Glycolysis via Dihydroxyacetone phosphate

Proteins:
Glycerol-3-phosphate acyltransferase 1, mitochondrial (GPAM, Q9HCL2); Glycerol-3-phosphate dehydrogenase [NAD(+)], cytoplasmic (GPD1, P21695); 1-acyl-sn-glycerol-3-phosphate acyltransferase alpha (AGPAT1, Q99943); Diacylglycerol O-acyltransferase 1 (DGAT1, O75907); Phosphatidate phosphatase LPIN1 (LPIN1, Q14693)

Metabolites:
Coenzyme A; DG(22:0/24:1(15Z)/0:0); Dihydroxyacetone phosphate; Docosanoyl-CoA; Glycerol 3-phosphate; Hydrogen Ion; LPA(22:0/0:0); NAD; NADH; Nervonoyl-CoA; PA(22:0/24:1(15Z)); Phosphate; TG(22:0/24:1(15Z)/22:0); Water

Description:
A triglyceride (TG, triacylglycerol, TAG, or triacylglyceride) is an ester derived from glycerol and three fatty acids. Triglycerides are the main constituents of body fat in humans and other animals, as well as vegetable fat. They are also present in the blood to enable the bidirectional transference of adipose fat and blood glucose from the liver, and are a major component of human skin oils. (Wikipedia) De novo biosynthesis of triglycerides is also known as the phosphatidic acid pathway, and it is mainly associated with the liver and adipose tissue. All membrane-localized enzymes are coloured dark green in the image. First, dihydroxyacetone phosphate (or glycerone phosphate) from glycolysis is used by the cytosolic enzyme glycerol-3-phosphate dehydrogenase [NAD(+)] to synthesize sn-glycerol 3-phosphate. Second, the mitochondrial outer membrane enzyme glycerol-3-phosphate acyltransferase esterifies an acyl-group to the sn-1 position of sn-glycerol 3-phosphate to form 1-acyl-sn-glycerol 3-phosphate (lysophosphatidic acid or LPA). The next three steps are localized to the endoplasmic reticulum membrane. The enzyme 1-acyl-sn-glycerol-3-phosphate acyltransferase converts LPA into phosphatidic acid (1,2-diacyl-sn-glycerol 3-phosphate) by esterifying an acyl-group to the sn-2 position of the glycerol backbone. Next, magnesium-dependent phosphatidate phosphatase catalyzes the conversion of phosphatidic acid into diacylglycerol. Last, the enzyme diacylglycerol O-acyltransferase synthesizes triacylglycerol from diacylglycerol and a fatty acyl-CoA.

References:
PMID 18238778, PMID 21873652, PMID 16214399, PMID 8944226, PMID 24549054, PMID 7772607, PMID 14702039, PMID 17974005

Pathway: De Novo Triacylglycerol Biosynthesis TG(22:0/24:1(15Z)/22:0) (SMP0019786, PW020661)